Alanine, aspartate and glutamate metabolism in Limosilactobacillus reuteri
Subsystem of Lactobacillus reuteri strain 105c (Tjmoutinho/Lactobacillus), a genome-scale metabolic model of Limosilactobacillus reuteri. It holds 10 reactions and 10 genes.
The model file names no subsystems; reactions are grouped by the subsystem or pathway that their identifiers have in BiGG, VMH, KEGG or MetaCyc, so a group may be only a fragment of its pathway.

- H2O + NADP + 4-Oxobutanoate → NADPH + Succinate + 2 H+ in the cytosol. Succinate-semialdehyde:NADP+ oxidoreductase (EC 1.2.1.16, 1.2.1.79), encoded by 1598_._342_._peg_._1786.
- ATP + NH3 + L-Aspartate → PPi + AMP + 2 H+ + L-Asparagine in the cytosol. L-Aspartate:ammonia ligase (AMP-forming) (EC 6.3.1.1, 6.3.5.4), encoded by 1598_._342_._peg_._1293.
- H2O + NAD + 4-Oxobutanoate → NADH + Succinate + 2 H+ in the cytosol. Succinate-semialdehyde:NAD+ oxidoreductase (EC 1.2.1.16, 1.2.1.24), encoded by 1598_._342_._peg_._1786.
- H2O + 2 ATP + CO2 + NH3 ⇌ 2 ADP + Phosphate + 3 H+ + Carbamoylphosphate in the cytosol. Carbon-dioxide:ammonia ligase (ADP-forming,carbamate-phosphorylating) (EC 6.3.4.16, 6.3.4.16-), encoded by 1598_._342_._peg_._1174.
- 2-Oxoglutarate + L-Aspartate ⇌ L-Glutamate + Oxaloacetate in the cytosol. L-Aspartate:2-oxoglutarate aminotransferase (EC 2.6.1.1), encoded by 1598_._342_._peg_._1370.
- ATP + NH3 + L-Glutamate → ADP + Phosphate + L-Glutamine + H+ in the cytosol. L-Glutamate:ammonia ligase (ADP-forming) (EC 6.3.1.2), encoded by 1598_._342_._peg_._2172.
- H2O + L-Glutamine → NH3 + L-Glutamate in the cytosol. L-Glutamine amidohydrolase (EC 3.5.1.2, 3.5.1.38, 6.3.5.4), encoded by 1598_._342_._peg_._184 or 1598_._342_._peg_._959.
- L-Glutamate + H+ → CO2 + GABA in the cytosol. L-glutamate 1-carboxy-lyase (4-aminobutanoate-forming) (EC 4.1.1.15), encoded by 1598_._342_._peg_._186.
- ATP + L-Aspartate + Citrulline ⇌ PPi + AMP + 2 H+ + L-Argininosuccinate in the cytosol. L-Citrulline:L-aspartate ligase (AMP-forming) (EC 6.3.4.5), encoded by 1598_._342_._peg_._8.
- L-Argininosuccinate ⇌ L-Arginine + Fumarate in the cytosol. 2-(Nomega-L-arginino)succinate arginine-lyase (fumarate-forming) (EC 4.3.2.1), encoded by 1598_._342_._peg_._9.